Tyrosine metabolism in Salmonella enterica subsp. enterica serovar Typhimurium str. LT2
Subsystem of Salmonella_FBA (paus-5/FBA_with_cobra), a genome-scale metabolic model of Salmonella enterica subsp. enterica serovar Typhimurium str. LT2. It holds 4 reactions and 3 genes.
The model file names no subsystems; reactions are grouped by the subsystem or pathway that their identifiers have in BiGG, VMH, KEGG or MetaCyc, so a group may be only a fragment of its pathway.

1. 4 carboxy 2 hydroxymuconate 6 semialdehyde dehydrogenase (4C2HM6SADH)
   2-Hydroxy-5-carboxymethylmuconate-Semialdehyde + H2O + NAD → 5-Carboxymethyl-2-hydroxymuconate + 2 H + NADH  (cytoplasm)
   Genes: hpaE

2. 5 carboxymethyl 2 hydroxymuconate delta isomerase (5CM2HMUDI)
   5-Carboxymethyl-2-hydroxymuconate → 5-Carboxy-2-oxohept-3-enedioate  (cytoplasm)
   Genes: hpaF

3. 5 carboxy 2 oxohept 3 enedioate decarboxylation (5C2O3EDDC)
   5-Carboxy-2-oxohept-3-enedioate + H → 2-Hydroxyhepta-2-4-dienedioate + CO2  (cytoplasm)
   Genes: hpaG

4. 2-hydroxyhepta-2,4-diene-1,7-dioate isomerase (HHDDI)
   2-Hydroxyhepta-2-4-dienedioate ⇌ 2oh3d  (cytoplasm)
   Genes: hpaG